One subsystem of 240612_draft_model (AzizBenA/iABA974_SoF1_GEM), a genome-scale metabolic model of an organism or community that the file does not name: 37 reactions and 35 genes.
The model file names no subsystems; reactions are grouped by the subsystem or pathway that their identifiers have in BiGG, VMH, KEGG or MetaCyc, so a group may be only a fragment of its pathway.

1. Acetylornithine deacetylase, EC 3.5.1.14, 3.5.1.16
   N2-Acetyl-L-ornithine + H2O -> Acetate + Ornithine  (cytosol)
   Genes: AAFOLC_12265 or AAFOLC_14555 or AAFOLC_14890 or AAFOLC_20205

2. Ornithine carbamoyltransferase, EC 2.1.3.3
   Carbamoyl phosphate + Ornithine <-> L-Citrulline + H+ + Phosphate  (cytosol)
   Genes: AAFOLC_05210

3. Argininosuccinate synthase, EC 6.3.4.5
   L-Aspartate + ATP + L-Citrulline -> AMP + N(omega)-(L-Arginino)succinate + H+ + Diphosphate  (cytosol)
   Genes: AAFOLC_00835

4. Argininosuccinate lyase, EC 4.3.2.1
   N(omega)-(L-Arginino)succinate <-> L-Arginine + Fumarate  (cytosol)
   Genes: AAFOLC_02920

5. Arginine racemase
   L-Arginine <-> D-Arginine  (cytosol)

6. Ornithine Decarboxylase, EC 4.1.1.17
   H+ + Ornithine -> CO2 + Putrescine  (cytosol)
   Genes: AAFOLC_00965

7. Putrescine Transaminase, EC 2.6.1.29, 2.6.1.82
   2-Oxoglutarate + Putrescine -> 4-Aminobutanal + L-Glutamate  (cytosol)
   Genes: AAFOLC_09890 or AAFOLC_10795

8. Aminobutyraldehyde dehydrogenase, EC 1.2.1.-, 1.2.1.19, 1.2.1.3
   4-Aminobutanal + H2O + NAD+ -> 4-Aminobutanoate + 2 H+ + NADH  (cytosol)
   Genes: AAFOLC_02270 or AAFOLC_08760 or AAFOLC_09880 or AAFOLC_10255 or AAFOLC_16740 or AAFOLC_20965

9. 4-aminobutyrate transaminase, EC 2.6.1.19
   4-Aminobutanoate + 2-Oxoglutarate -> L-Glutamate + Succinic semialdehyde  (cytosol)
   Genes: AAFOLC_05205 or AAFOLC_10795

10. N-acetylglutamate synthase, EC 2.3.1.1
   Acetyl-CoA + L-Glutamate -> N-Acetyl-L-glutamate + CoA + H+  (cytosol)
   Genes: AAFOLC_20205

11. Acetylglutamate kinase, EC 2.7.2.8
   N-Acetyl-L-glutamate + ATP -> N-Acetyl-L-glutamyl 5-phosphate + ADP  (cytosol)
   Genes: AAFOLC_04295

12. N-acetyl-g-glutamyl-phosphate reductase, EC 1.2.1.38
   N-Acetyl-L-glutamate 5-semialdehyde + NADP+ + Phosphate <-> N-Acetyl-L-glutamyl 5-phosphate + H+ + NADPH  (cytosol)
   Genes: AAFOLC_14065

13. Acetylornithine transaminase, EC 2.6.1.11
   N2-Acetyl-L-ornithine + 2-Oxoglutarate <-> N-Acetyl-L-glutamate 5-semialdehyde + L-Glutamate  (cytosol)
   Genes: AAFOLC_05205 or AAFOLC_10795

14. N-acetylornithine deacetylase
   N-Acetyl-L-glutamate 5-semialdehyde + H2O -> Acetate + L-Glutamate 5-semialdehyde  (cytosol)
   Genes: AAFOLC_12265 or AAFOLC_14555

15. Ornithine transaminase, EC 2.6.1.13
   2-Oxoglutarate + Ornithine <-> L-Glutamate 5-semialdehyde + L-Glutamate  (cytosol)
   Genes: AAFOLC_05205

16. Glutamate 5-kinase, EC 2.7.2.11
   ATP + L-Glutamate -> ADP + L-Glutamate 5-phosphate  (cytosol)
   Genes: AAFOLC_01285

17. Glutamate-5-semialdehyde dehydrogenase, EC 1.2.1.41
   L-Glutamate 5-phosphate + H+ + NADPH -> L-Glutamate 5-semialdehyde + NADP+ + Phosphate  (cytosol)
   Genes: AAFOLC_01275

18. Succinate-semialdehyde dehydrogenase (NAD), EC 1.2.1.16, 1.2.1.24
   H2O + NAD+ + Succinic semialdehyde -> 2 H+ + NADH + Succinate  (cytosol)
   Genes: AAFOLC_10255 or AAFOLC_16925 or AAFOLC_19340 or AAFOLC_19755

19. Succinate-semialdehyde dehydrogenase (NADP), EC 1.2.1.16, 1.2.1.79
   H2O + NADP+ + Succinic semialdehyde -> 2 H+ + NADPH + Succinate  (cytosol)
   Genes: AAFOLC_10255 or AAFOLC_16740 or AAFOLC_19340 or AAFOLC_19755

20. Agmatinase, EC 3.5.3.11
   Agmatine + H2O -> Putrescine + Urea  (cytosol)
   Genes: AAFOLC_10950

21. Aminopeptidase (pro-gly)
   H2O + L-Prolinylglycine -> Glycine + L-Proline  (cytosol)
   Genes: AAFOLC_00045 or AAFOLC_06230 or AAFOLC_18495

22. Proline dehydrogenase, EC 1.5.-.-, 1.5.99.8
   FAD + L-Proline -> 1-Pyrroline-5-carboxylate + FADH2 + H+  (cytosol)
   Genes: AAFOLC_16295

23. 1-pyrroline-5-carboxylate dehydrogenase, EC 1.2.1.88, 1.5.1.12
   1-Pyrroline-5-carboxylate + 2 H2O + NAD+ -> L-Glutamate + H+ + NADH  (cytosol)
   Genes: AAFOLC_16295

24. Pyrroline-5-carboxylate reductase, EC 1.5.1.2
   1-Pyrroline-5-carboxylate + 2 H+ + NADPH -> NADP+ + L-Proline  (cytosol)
   Genes: AAFOLC_22230

25. Proline dehydrogenase (q8)
   L-Proline + Ubiquinone-8 -> 1-Pyrroline-5-carboxylate + H+ + Ubiquinol-8  (cytosol)
   Genes: AAFOLC_16295

26. Pyrroline-5-carboxylate reductase(nadh), EC 1.5.1.2, 1.5.99.8
   1-Pyrroline-5-carboxylate + 2 H+ + NADH -> NAD+ + L-Proline  (cytosol)
   Genes: AAFOLC_22230

27. PROR
   L-Proline <-> D-Proline + H+  (cytosol)

28. Carbamoyl-phosphate synthase (glutamine-hydrolysing), EC 6.3.5.5
   2 ATP + L-Glutamine + H2O + Bicarbonate -> 2 ADP + Carbamoyl phosphate + L-Glutamate + 2 H+ + Phosphate  (cytosol)
   Genes: AAFOLC_10040 or AAFOLC_21620 or (AAFOLC_10040 and AAFOLC_21620)

29. L hydroxyproline reductase  NAD, EC 1.5.1.12, 1.5.1.2
   L 1 Pyrroline 3 hydroxy 5 carboxylate + 2 H+ + NADH -> Trans 4 Hydroxy L proline + NAD+  (cytosol)
   Genes: AAFOLC_22230

30. L hydroxyproline reductase  NADP, EC 1.5.1.12, 1.5.1.2
   L 1 Pyrroline 3 hydroxy 5 carboxylate + 2 H+ + NADPH <-> Trans 4 Hydroxy L proline + NADP+  (cytosol)
   Genes: AAFOLC_22230

31. Oxoarginine decarboxylase, EC 4.1.1.75
   2-Oxoarginine + H+ -> CO2 + 4-Guanidinobutanal  (cytosol)

32. 4 Guanidinobutanoate, EC 1.2.1.54
   4-Guanidinobutanal + H2O + NAD+ -> 4 Guanidinobutanoate + 2 H+ + NADH  (cytosol)
   Genes: AAFOLC_09880

33. 4-Guanidinobutanoate amidinohydrolase, EC 3.5.3.7
   4 Guanidinobutanoate + H2O -> 4-Aminobutanoate + Urea  (cytosol)

34. L-1-pyrroline-3-hydroxy-5-carboxylate dehydrogenase, EC 1.2.1.88, 1.5.1.12
   L 1 Pyrroline 3 hydroxy 5 carboxylate + 2 H2O + NAD+ -> L erythro 4 Hydroxyglutamate + H+ + NADH  (cytosol)

35. L erythro 4 Hydroxyglutamate2 oxoglutarate aminotransferase, EC 2.6.1.23
   2-Oxoglutarate + L erythro 4 Hydroxyglutamate -> 4 Hydroxy 2 oxoglutarate + L-Glutamate  (cytosol)
   Genes: AAFOLC_04000 or AAFOLC_05700 or AAFOLC_09940

36. PY5CCR
   L 1 Pyrroline 3 hydroxy 5 carboxylate + NADH + 2 H+ -> Trans 4 Hydroxy L proline + NAD+  (cytosol)
   Genes: AAFOLC_22230

37. PY5CCR2
   L 1 Pyrroline 3 hydroxy 5 carboxylate + NADPH + 2 H+ -> Trans 4 Hydroxy L proline + NADP+  (cytosol)
   Genes: AAFOLC_22230

Subsystem: Arginine and proline metabolism